KBase model GCF_000214215.1: Fatty acid biosynthesis
Organism: Marinomonas posidonica IVIA-Po-181
21 reactions and 17 genes.
The model file names no subsystems; reactions are grouped by the subsystem or pathway that their identifiers have in BiGG, VMH, KEGG or MetaCyc, so a group may be only a fragment of its pathway.

1. biotin-carboxyl-carrier-protein:carbon-dioxide ligase (ADP-forming), EC 6.3.4.14
   ATP + H2CO3 + Holo-[carboxylase] ⇌ ADP + Phosphate + H+ + Carboxybiotin-carboxyl-carrier protein  (cytosol)
   Genes: MAR181_RS05490 and MAR181_RS05485 and MAR181_RS17175
   KEGG R04385

2. [Acyl-carrier-protein] acetyltransferase
   CoA + H+ + hexadecanoyl-acp ⇌ Palmitoyl-CoA + ACP  (cytosol)
   Genes: MAR181_RS09480

3. Malonyl-CoA:[acyl-carrier-protein] S-malonyltransferase, EC 2.3.1.39, 2.3.1.85, 2.3.1.86
   H+ + Malonyl-CoA + ACP ⇌ CoA + Malonyl-acyl-carrierprotein-  (cytosol)
   Genes: MAR181_RS09480
   KEGG R01626

4. butyryl-[acyl-carrier protein]:malonyl-[acyl-carrier-protein] C-acyltransferase (decarboxylating), EC 2.3.1.179, 2.3.1.180, 2.3.1.41
   Butyryl-ACP + Malonyl-acyl-carrierprotein- → CO2 + 3-Oxohexanoyl-[acp] + ACP  (cytosol)
   Genes: (MAR181_RS00110 and MAR181_RS09465 and MAR181_RS09350 and MAR181_RS03895) or MAR181_RS16805
   KEGG R04952

5. (3R)-3-Hydroxyhexanoyl-[acyl-carrier-protein]:NADP+ oxidoreductase, EC 1.1.1.100, 2.3.1.85, 2.3.1.86
   NADP + D-3-Hydroxyhexanoyl-[acp] ⇌ NADPH + 3-Oxohexanoyl-[acp]  (cytosol)
   Genes: MAR181_RS09475 and MAR181_RS16045 and MAR181_RS05200 and MAR181_RS06995
   KEGG R04953

6. acetyl-CoA:[acyl-carrier-protein] S-acetyltransferase, EC 2.3.1.179, 2.3.1.180, 2.3.1.38
   Acetyl-CoA + ACP ⇌ CoA + Acetyl-ACP  (cytosol)
   Genes: MAR181_RS09465 and MAR181_RS09350 and MAR181_RS00110 and MAR181_RS03895
   KEGG R01624

7. Acyl-[acyl-carrier-protein]:malonyl-[acyl-carrier-protein] C-acyltransferase (decarboxylating), EC 2.3.1.179, 2.3.1.180, 2.3.1.41
   Malonyl-acyl-carrierprotein- + Acetyl-ACP → CO2 + Acetoacetyl-ACP + ACP  (cytosol)
   Genes: (MAR181_RS00110 and MAR181_RS09465 and MAR181_RS09350 and MAR181_RS03895) or MAR181_RS16805
   KEGG R04355

8. (3R)-3-Hydroxybutanoyl-[acyl-carrier protein]:NADP+ oxidoreductase, EC 1.1.1.100, 2.3.1.85, 2.3.1.86
   NADP + (R)-3-Hydroxybutanoyl-[acyl-carrier protein] ⇌ NADPH + Acetoacetyl-ACP  (cytosol)
   Genes: MAR181_RS16045 and MAR181_RS09475 and MAR181_RS06995 and MAR181_RS05200
   KEGG R04533

9. fatty-acyl-ACP synthase (n-C14:0ACP), mitochondrial
   H2O + 2 NADP + CO2 + Myristoyl-ACP + ACP → 2 NADPH + 2 H+ + Dodecanoyl-ACP + Malonyl-acyl-carrierprotein-  (cytosol)

10. dodecanoyl-[acyl-carrier-protein]:malonyl-[acyl-carrier-protein] C-acyltransferase (decarboxylating), EC 2.3.1.179, 2.3.1.180, 2.3.1.41
   Dodecanoyl-ACP + Malonyl-acyl-carrierprotein- → CO2 + 3-oxotetradecanoyl-acp + ACP  (cytosol)
   Genes: (MAR181_RS09465 and MAR181_RS03895 and MAR181_RS09350 and MAR181_RS00110) or MAR181_RS16805
   KEGG R04726

11. (3R)-3-Hydroxytetradecanoyl-[acyl-carrier-protein]:NADP+ oxidoreductase, EC 1.1.1.100, 2.3.1.85, 2.3.1.86
   NADP + HMA ⇌ NADPH + 3-oxotetradecanoyl-acp  (cytosol)
   Genes: MAR181_RS16045 and MAR181_RS09475 and MAR181_RS06995 and MAR181_RS05200
   KEGG R04566

12. hexanoyl-[acyl-carrier protein]:malonyl-[acyl-carrier-protein] C-acyltransferase (decarboxylating), EC 2.3.1.179, 2.3.1.180, 2.3.1.41
   H+ + Hexanoyl-ACP + Malonyl-acyl-carrierprotein- → CO2 + 3-oxooctanoyl-acp + ACP  (cytosol)
   Genes: (MAR181_RS09465 and MAR181_RS09350 and MAR181_RS00110 and MAR181_RS03895) or MAR181_RS16805
   KEGG R04957

13. (3R)-3-Hydroxyoctanoyl-[acyl-carrier-protein]:NADP+ oxidoreductase, EC 1.1.1.100, 2.3.1.85, 2.3.1.86
   NADP + (R)-3-Hydroxyoctanoyl-[acyl-carrier protein] ⇌ NADPH + H+ + 3-oxooctanoyl-acp  (cytosol)
   Genes: MAR181_RS09475 and MAR181_RS16045 and MAR181_RS05200 and MAR181_RS06995
   KEGG R04536

14. Decanoyl-[acyl-carrier protein]:malonyl-[acyl-carrier-protein] C-acyltransferase (decarboxylating), EC 2.3.1.179, 2.3.1.180, 2.3.1.41
   Decanoyl-ACP + Malonyl-acyl-carrierprotein- → CO2 + 3-oxododecanoyl-acp + ACP  (cytosol)
   Genes: (MAR181_RS09465 and MAR181_RS03895 and MAR181_RS09350 and MAR181_RS00110) or MAR181_RS16805
   KEGG R04963

15. (3R)-3-Hydroxydodecanoyl-[acyl-carrier-protein]:NADP+ oxidoreductase, EC 1.1.1.100, 2.3.1.85, 2.3.1.86
   NADP + D-3-Hydroxydodecanoyl-[acp] ⇌ NADPH + 3-oxododecanoyl-acp  (cytosol)
   Genes: MAR181_RS16045 and MAR181_RS09475 and MAR181_RS06995 and MAR181_RS05200
   KEGG R04964

16. Tetradecanoyl-[acyl-carrier protein]:malonyl-[acyl-carrier-protein] C-acyltransferase (decarboxylating), EC 2.3.1.179, 2.3.1.180, 2.3.1.41
   Myristoyl-ACP + Malonyl-acyl-carrierprotein- → CO2 + 3-oxohexadecanoyl-acp + ACP  (cytosol)
   Genes: (MAR181_RS00110 and MAR181_RS09465 and MAR181_RS09350 and MAR181_RS03895) or MAR181_RS16805
   KEGG R04968

17. (3R)-3-Hydroxypalmitoyl-[acyl-carrier-protein]:NADP+ oxidoreductase, EC 1.1.1.100, 2.3.1.85, 2.3.1.86
   NADP + R-3-hydroxypalmitoyl-acyl-carrierprotein- ⇌ NADPH + 3-oxohexadecanoyl-acp  (cytosol)
   Genes: MAR181_RS09475 and MAR181_RS16045 and MAR181_RS05200 and MAR181_RS06995
   KEGG R04543

18. Octanoyl-[acyl-carrier protein]:malonyl-[acyl-carrier-protein] C-acyltransferase (decarboxylating), EC 2.3.1.179, 2.3.1.180, 2.3.1.41
   Octanoyl-ACP + Malonyl-acyl-carrierprotein- → CO2 + 3-oxodecanoyl-acp + ACP  (cytosol)
   Genes: (MAR181_RS00110 and MAR181_RS09465 and MAR181_RS09350 and MAR181_RS03895) or MAR181_RS16805
   KEGG R04960

19. (3R)-3-Hydroxydecanoyl-[acyl-carrier-protein]:NADP+ oxidoreductase, EC 1.1.1.100, 2.3.1.85, 2.3.1.86
   NADP + (R)-3-Hydroxydecanoyl-[acyl-carrier protein] ⇌ NADPH + H+ + 3-oxodecanoyl-acp  (cytosol)
   Genes: MAR181_RS09475 and MAR181_RS16045 and MAR181_RS05200 and MAR181_RS06995
   KEGG R04534

20. fatty-acid--CoA ligase (hexadecenoate), peroxisomal
   ATP + CoA + hexadecenoate → PPi + AMP + Hexadecenoyl-CoA  (cytosol)
   Genes: MAR181_RS03750 and MAR181_RS12090 and MAR181_RS17515 and MAR181_RS11230

21. Palmitate:CoA ligase (AMP-forming), EC 6.2.1.3
   ATP + CoA + Palmitate → PPi + AMP + H+ + Palmitoyl-CoA  (cytosol)
   Genes: MAR181_RS03750 and MAR181_RS17515 and MAR181_RS11230 and MAR181_RS12090
   KEGG R01280